# Microbial metabolism in diverse environments - Acinetobacter shaoyimingii (part 1 of 2)
KEGG pathway asha01120
Organism: Acinetobacter shaoyimingii (Prokaryotes > Bacteria > other Gammaproteobacteria > Acinetobacter)
Derived from the reference map by orthology, which does not show that the pathway is active here.
Class: Pathway map

Methylcitrate cycle (module M00982, complete in this genome):
(1) Oxaloacetate + Propanoyl-CoA <=> 2-Methylcitrate. 2-Methylcitrate + CoA <=> Propanoyl-CoA + Oxaloacetate + H2O (R00931, EC 2.3.3.5). Catalysed by 2-methylcitrate synthase: prpC (G8E00_08700).
(2) 2-Methylcitrate <=> 2-Methyl-trans-aconitate. 2-Methylcitrate <=> 2-Methyl-trans-aconitate + H2O (R11263, EC 4.2.1.117). Catalysed by 2-methylcitrate dehydratase (2-methyl-trans-aconitate forming): acnD (G8E00_12985).
(3) 2-Methyl-trans-aconitate <=> (Z)-But-2-ene-1,2,3-tricarboxylate (R11264, EC 5.3.3.-). Catalysed by 2-methylaconitate isomerase: prpF (G8E00_12005).
(4) (Z)-But-2-ene-1,2,3-tricarboxylate <=> (2S,3R)-3-Hydroxybutane-1,2,3-tricarboxylate. (2S,3R)-3-Hydroxybutane-1,2,3-tricarboxylate <=> (Z)-But-2-ene-1,2,3-tricarboxylate + H2O (R04425, EC 4.2.1.99). Catalysed by aconitate hydratase 2 / 2-methylisocitrate dehydratase: G8E00_09715; aconitate hydratase A / 2-methylisocitrate dehydratase: acnA (G8E00_02935).
(5) (2S,3R)-3-Hydroxybutane-1,2,3-tricarboxylate <=> Succinate. (2S,3R)-3-Hydroxybutane-1,2,3-tricarboxylate <=> Pyruvate + Succinate (R00409, EC 4.1.3.30). Catalysed by isocitrate/methylisocitrate lyase: G8E00_11880; methylisocitrate lyase: prpB (G8E00_08705).
(6) Succinate <=> Fumarate. Quinone + Succinate <=> Hydroquinone + Fumarate (R02164, EC 1.3.5.1). Catalysed by succinate dehydrogenase flavoprotein subunit: G8E00_05045; succinate dehydrogenase iron-sulfur subunit: G8E00_05050; succinate dehydrogenase cytochrome b subunit: sdhC (G8E00_05035); succinate dehydrogenase membrane anchor subunit: sdhD (G8E00_05040).
(7) Fumarate <=> (S)-Malate. (S)-Malate <=> Fumarate + H2O (R01082, EC 4.2.1.2). Catalysed by fumarate hydratase, class I: G8E00_02865; fumarate hydratase, class II: fumC (G8E00_08300).
(8) (S)-Malate <=> Oxaloacetate. (S)-Malate + NAD+ <=> Oxaloacetate + NADH + H+ (R00342, EC 1.1.1.37). Catalysed by malate dehydrogenase: G8E00_13800. Alternatively: (S)-Malate + Quinone <=> Oxaloacetate + Hydroquinone (R00361, EC 1.1.5.4). Catalysed by malate dehydrogenase (quinone): mqo (G8E00_09685).

Pentose phosphate pathway, non-oxidative phase, fructose-6P => ribose-5P (module M00007, complete in this genome):
(1) D-Fructose 6-phosphate + D-Glyceraldehyde 3-phosphate <=> D-Erythrose 4-phosphate + D-Xylulose 5-phosphate (R01067, EC 2.2.1.1). Catalysed by transketolase: tkt (G8E00_09175).
(2) D-Erythrose 4-phosphate + D-Fructose 6-phosphate <=> Sedoheptulose 7-phosphate + D-Glyceraldehyde 3-phosphate. Sedoheptulose 7-phosphate + D-Glyceraldehyde 3-phosphate <=> D-Erythrose 4-phosphate + D-Fructose 6-phosphate (R08575, EC 2.2.1.2). Catalysed by transaldolase: tal (G8E00_06910).
(3) Sedoheptulose 7-phosphate + D-Glyceraldehyde 3-phosphate <=> D-Ribose 5-phosphate + D-Xylulose 5-phosphate (R01641, EC 2.2.1.1). Catalysed by transketolase: tkt.
(4) D-Xylulose 5-phosphate <=> D-Ribulose 5-phosphate. D-Ribulose 5-phosphate <=> D-Xylulose 5-phosphate (R01529, EC 5.1.3.1). Catalysed by ribulose-phosphate 3-epimerase: rpe (G8E00_03955).
(5) D-Ribulose 5-phosphate <=> D-Ribose 5-phosphate. D-Ribose 5-phosphate <=> D-Ribulose 5-phosphate (R01056, EC 5.3.1.6). Catalysed by ribose 5-phosphate isomerase A: rpiA (G8E00_08760).

Phosphate acetyltransferase-acetate kinase pathway, acetyl-CoA => acetate (module M00579, complete in this genome):
(1) Acetyl-CoA <=> Acetyl phosphate. Acetyl-CoA + Orthophosphate <=> CoA + Acetyl phosphate (R00230, EC 2.3.1.8). Catalysed by phosphate acetyltransferase: pta (G8E00_02875).
(2) Acetyl phosphate <=> Acetate. ATP + Acetate <=> ADP + Acetyl phosphate (R00315, EC 2.7.2.1). Catalysed by acetate kinase: G8E00_02880.

Reductive pentose phosphate cycle (Calvin cycle) (module M00165, partly present):
(1) CO2 + D-Ribulose 1,5-bisphosphate <=> 3-Phospho-D-glycerate. Reaction R00024. No gene is listed for this step.
(2) 3-Phospho-D-glycerate <=> 3-Phospho-D-glyceroyl phosphate. ATP + 3-Phospho-D-glycerate <=> ADP + 3-Phospho-D-glyceroyl phosphate (R01512, EC 2.7.2.3). Catalysed by phosphoglycerate kinase: G8E00_07020.
(3) 3-Phospho-D-glyceroyl phosphate <=> D-Glyceraldehyde 3-phosphate. D-Glyceraldehyde 3-phosphate + Orthophosphate + NAD+ <=> 3-Phospho-D-glyceroyl phosphate + NADH + H+ (R01061, EC 1.2.1.12). Catalysed by glyceraldehyde 3-phosphate dehydrogenase (phosphorylating): G8E00_06325, G8E00_10365.
(4) D-Glyceraldehyde 3-phosphate <=> Glycerone phosphate (R01015, EC 5.3.1.1). Catalysed by triosephosphate isomerase (TIM): G8E00_14445.
(5) D-Glyceraldehyde 3-phosphate + Glycerone phosphate <=> D-Fructose 1,6-bisphosphate. D-Fructose 1,6-bisphosphate <=> Glycerone phosphate + D-Glyceraldehyde 3-phosphate (R01068, EC 4.1.2.13). Catalysed by fructose-bisphosphate aldolase, class II: G8E00_07035.
(6) D-Fructose 1,6-bisphosphate <=> D-Fructose 6-phosphate. D-Fructose 1,6-bisphosphate + H2O <=> D-Fructose 6-phosphate + Orthophosphate (R00762, EC 3.1.3.11). Catalysed by fructose-1,6-bisphosphatase I: G8E00_10685.
(7) D-Fructose 6-phosphate + D-Glyceraldehyde 3-phosphate <=> D-Erythrose 4-phosphate + D-Xylulose 5-phosphate. Reaction R01067 (tkt), as in step 1 of module M00007.
(8) D-Erythrose 4-phosphate + Glycerone phosphate <=> Sedoheptulose 1,7-bisphosphate. Sedoheptulose 1,7-bisphosphate <=> Glycerone phosphate + D-Erythrose 4-phosphate (R01829, EC 4.1.2.13). Catalysed by fructose-bisphosphate aldolase, class II: G8E00_07035.
(9) From the product of step 7: D-Erythrose 4-phosphate + D-Fructose 6-phosphate <=> Sedoheptulose 7-phosphate + D-Glyceraldehyde 3-phosphate. Reaction R08575 (tal), as in step 2 of module M00007.
(10) From the product of step 8: Sedoheptulose 1,7-bisphosphate <=> Sedoheptulose 7-phosphate. Reaction R01845. No gene is listed for this step.
(11) Sedoheptulose 7-phosphate + D-Glyceraldehyde 3-phosphate <=> D-Ribose 5-phosphate + D-Xylulose 5-phosphate. Reaction R01641 (tkt), as in step 3 of module M00007.
(12) D-Ribose 5-phosphate <=> D-Ribulose 5-phosphate. Reaction R01056 (rpiA), as in step 5 of module M00007.
(13) From the product of step 11: D-Xylulose 5-phosphate <=> D-Ribulose 5-phosphate. Reaction R01529 (rpe), as in step 4 of module M00007.
(14) D-Ribulose 5-phosphate <=> D-Ribulose 1,5-bisphosphate. Reaction R01523. No gene is listed for this step.

Reductive citrate cycle (Arnon-Buchanan cycle) (module M00173, partly present):
(1) Acetyl-CoA <=> Pyruvate. Reaction R01196 or R10866. No gene is listed for this step.
(2) Pyruvate <=> Phosphoenolpyruvate. ATP + Pyruvate + H2O <=> AMP + Phosphoenolpyruvate + Orthophosphate (R00199, EC 2.7.9.2). Catalysed by pyruvate, water dikinase: ppsA (G8E00_09860).
(3) Phosphoenolpyruvate <=> Oxaloacetate. Orthophosphate + Oxaloacetate <=> H2O + Phosphoenolpyruvate + CO2 (R00345, EC 4.1.1.31). Catalysed by phosphoenolpyruvate carboxylase: ppc (G8E00_00360).
(4) Oxaloacetate <=> (S)-Malate. Reaction R00342 (G8E00_13800), as in step 8 of module M00982.
(5) (S)-Malate <=> Fumarate. Reaction R01082 (G8E00_02865, fumC), as in step 7 of module M00982.
(6) Fumarate <=> Succinate. Reaction R02164 (G8E00_05045, G8E00_05050, sdhC, sdhD), as in step 6 of module M00982.
(7) Succinate <=> Succinyl-CoA. ATP + Succinate + CoA <=> ADP + Orthophosphate + Succinyl-CoA (R00405, EC 6.2.1.5). Catalysed by succinyl-CoA synthetase alpha subunit: sucD (G8E00_05075); succinyl-CoA synthetase beta subunit: sucC (G8E00_05070).
(8) Succinyl-CoA <=> 2-Oxoglutarate. Reaction R01197. No gene is listed for this step.
(9) 2-Oxoglutarate <=> Isocitrate. Isocitrate + NADP+ <=> 2-Oxoglutarate + CO2 + NADPH + H+ (R00267, EC 1.1.1.42). Catalysed by isocitrate dehydrogenase: icd (G8E00_05820), G8E00_10415.
(10) Isocitrate <=> cis-Aconitate. Isocitrate <=> cis-Aconitate + H2O (R01900, EC 4.2.1.3). Catalysed by aconitate hydratase: acnA; aconitate hydratase 2 / 2-methylisocitrate dehydratase: G8E00_09715.
(11) cis-Aconitate <=> Citrate. Citrate <=> cis-Aconitate + H2O (R01325, EC 4.2.1.3). Catalysed by aconitate hydratase: acnA; aconitate hydratase 2 / 2-methylisocitrate dehydratase: G8E00_09715.
(12) Citrate <=> (3S)-Citryl-CoA. Reaction R01322. No gene is listed for this step.
(13) (3S)-Citryl-CoA <=> Oxaloacetate + Acetyl-CoA. Reaction R00354. No gene is listed for this step.

Pentose phosphate pathway (Pentose phosphate cycle) (module M00004, partly present):
(1) beta-D-Glucose 6-phosphate <=> D-Glucono-1,5-lactone 6-phosphate. Reaction R02736 or R10907. No gene is listed for this step.
(2) D-Glucono-1,5-lactone 6-phosphate <=> 6-Phospho-D-gluconate. D-Glucono-1,5-lactone 6-phosphate + H2O <=> 6-Phospho-D-gluconate (R02035, EC 3.1.1.31). Catalysed by 6-phosphogluconolactonase: G8E00_07975.
(3) 6-Phospho-D-gluconate <=> D-Ribulose 5-phosphate. Reaction R01528 or R10221. No gene is listed for this step.
(4) D-Ribulose 5-phosphate <=> D-Xylulose 5-phosphate. Reaction R01529 (rpe), as in step 4 of module M00007.
(5) From the product of step 3: D-Ribulose 5-phosphate <=> D-Ribose 5-phosphate. Reaction R01056 (rpiA), as in step 5 of module M00007.
(6) D-Ribose 5-phosphate + D-Xylulose 5-phosphate <=> Sedoheptulose 7-phosphate + D-Glyceraldehyde 3-phosphate. Reaction R01641 (tkt), as in step 3 of module M00007.
(7) Sedoheptulose 7-phosphate + D-Glyceraldehyde 3-phosphate <=> D-Erythrose 4-phosphate + D-Fructose 6-phosphate. Reaction R08575 (tal), as in step 2 of module M00007.
(8) D-Erythrose 4-phosphate + D-Xylulose 5-phosphate <=> D-Fructose 6-phosphate + D-Glyceraldehyde 3-phosphate. Reaction R01067 (tkt), as in step 1 of module M00007.
(9) D-Fructose 6-phosphate <=> alpha-D-Glucose 6-phosphate. alpha-D-Glucose 6-phosphate <=> D-Fructose 6-phosphate (R13199, EC 5.3.1.9). Catalysed by glucose-6-phosphate isomerase: pgi (G8E00_00565).
(10) alpha-D-Glucose 6-phosphate <=> beta-D-Glucose 6-phosphate (R02739, EC 5.3.1.9). Catalysed by glucose-6-phosphate isomerase: pgi.

Trans-cinnamate degradation, trans-cinnamate => acetyl-CoA (module M00545, partly present):
(1) trans-Cinnamate <=> cis-3-(3-Carboxyethenyl)-3,5-cyclohexadiene-1,2-diol. trans-Cinnamate + Oxygen + NADH + H+ <=> cis-3-(3-Carboxyethenyl)-3,5-cyclohexadiene-1,2-diol + NAD+ (R06783, EC 1.14.12.19). Catalysed by 3-phenylpropionate/trans-cinnamate dioxygenase ferredoxin reductase component: G8E00_02300; 3-phenylpropionate/trans-cinnamate dioxygenase subunit alpha: G8E00_02275; 3-phenylpropionate/trans-cinnamate dioxygenase subunit beta: G8E00_02280; 3-phenylpropionate/trans-cinnamate dioxygenase ferredoxin component: G8E00_02285.
(2) cis-3-(3-Carboxyethenyl)-3,5-cyclohexadiene-1,2-diol <=> trans-2,3-Dihydroxycinnamate. cis-3-(3-Carboxyethenyl)-3,5-cyclohexadiene-1,2-diol + NAD+ <=> trans-2,3-Dihydroxycinnamate + NADH + H+ (R06785, EC 1.3.1.87). Catalysed by 2,3-dihydroxy-2,3-dihydrophenylpropionate dehydrogenase: hcaB (G8E00_02290).
(3) From the substrate of step 1: trans-Cinnamate => trans-3-Hydroxycinnamate. Reaction R06781. No gene is listed for this step.
(4) trans-3-Hydroxycinnamate <=> trans-2,3-Dihydroxycinnamate. trans-3-Hydroxycinnamate + Oxygen + NADH + H+ <=> trans-2,3-Dihydroxycinnamate + H2O + NAD+ (R06787, EC 1.14.13.127). Catalysed by 3-(3-hydroxy-phenyl)propionate hydroxylase: G8E00_05325.
(5) trans-2,3-Dihydroxycinnamate <=> 2-Hydroxy-6-ketononatrienedioate. trans-2,3-Dihydroxycinnamate + Oxygen <=> 2-Hydroxy-6-ketononatrienedioate (R06788, EC 1.13.11.16). Catalysed by 2,3-dihydroxyphenylpropionate 1,2-dioxygenase: G8E00_02295.
(6) 2-Hydroxy-6-ketononatrienedioate <=> 2-Hydroxy-2,4-pentadienoate. Reaction R06789. No gene is listed for this step.
(7) 2-Hydroxy-2,4-pentadienoate <=> 4-Hydroxy-2-oxopentanoate. 2-Hydroxy-2,4-pentadienoate + H2O <=> 4-Hydroxy-2-oxopentanoate (R02601, EC 4.2.1.80). Catalysed by 2-keto-4-pentenoate hydratase: G8E00_02245.
(8) 4-Hydroxy-2-oxopentanoate <=> Acetaldehyde. Acetaldehyde + Pyruvate <=> 4-Hydroxy-2-oxopentanoate (R00750, EC 4.1.3.39). Catalysed by 4-hydroxy-2-oxovalerate/4-hydroxy-2-oxohexanoate aldolase: dmpG (G8E00_02255).
(9) Acetaldehyde <=> Acetyl-CoA. Acetaldehyde + CoA + NAD+ <=> Acetyl-CoA + NADH + H+ (R00228, EC 1.2.1.10). Catalysed by acetaldehyde/propanal dehydrogenase: G8E00_02250.

Formaldehyde assimilation, serine pathway (module M00346, partly present):
(1) Glycine <=> L-Serine. 5,10-Methylenetetrahydrofolate + Glycine + H2O <=> Tetrahydrofolate + L-Serine (R00945, EC 2.1.2.1). Catalysed by glycine hydroxymethyltransferase: G8E00_10725.
(2) L-Serine <=> Hydroxypyruvate. Reaction R00588. No gene is listed for this step.
(3) Hydroxypyruvate <=> D-Glycerate. D-Glycerate + NAD+ <=> Hydroxypyruvate + NADH + H+ (R01388, EC 1.1.1.29, 1.1.1.81). Catalysed by glycerate dehydrogenase: G8E00_14105; glyoxylate/hydroxypyruvate/2-ketogluconate reductase: G8E00_10140.
(4) D-Glycerate <=> 2-Phospho-D-glycerate. D-Glycerate + ATP <=> 2-Phospho-D-glycerate + ADP (R08572, EC 2.7.1.165). Catalysed by glycerate 2-kinase: G8E00_02625.
(5) 2-Phospho-D-glycerate <=> Phosphoenolpyruvate. 2-Phospho-D-glycerate <=> Phosphoenolpyruvate + H2O (R00658, EC 4.2.1.11). Catalysed by enolase 1/2/3: eno (G8E00_08915).
(6) Phosphoenolpyruvate <=> Oxaloacetate. Reaction R00345 (ppc), as in step 3 of module M00173.
(7) Oxaloacetate <=> (S)-Malate. Reaction R00342 (G8E00_13800), as in step 8 of module M00982.
(8) (S)-Malate <=> L-Malyl-CoA. Reaction R01256. No gene is listed for this step.
(9) L-Malyl-CoA <=> Glyoxylate. Reaction R00473. No gene is listed for this step.
(10) Glyoxylate <=> Glycine. Reaction R00588. No gene is listed for this step.

Benzoate degradation, cyclohexanecarboxylic acid =>pimeloyl-CoA (module M00540, partly present):
(1) Cyclohexane-1-carboxylate <=> Cyclohexane-1-carbonyl-CoA. Cyclohexane-1-carboxylate + CoA + ATP <=> Cyclohexane-1-carbonyl-CoA + AMP + Diphosphate (R05620, EC 6.2.1.-). Catalysed by cyclohexanecarboxylate-CoA ligase: aliA (G8E00_07730).
(2) Cyclohexane-1-carbonyl-CoA <=> Cyclohex-1-ene-1-carbonyl-CoA. Cyclohexane-1-carbonyl-CoA + Acceptor <=> Cyclohex-1-ene-1-carbonyl-CoA + Reduced acceptor (R05619, EC 1.3.-.-). Catalysed by cyclohexanecarboxyl-CoA dehydrogenase: aliB (G8E00_07725).
(3) Cyclohex-1-ene-1-carbonyl-CoA <=> 2-Hydroxycyclohexane-1-carbonyl-CoA. Reaction R05600. No gene is listed for this step.
(4) 2-Hydroxycyclohexane-1-carbonyl-CoA <=> 2-Oxocyclohexane-1-carbonyl-CoA. 2-Hydroxycyclohexane-1-carbonyl-CoA + NAD+ <=> 2-Oxocyclohexane-1-carbonyl-CoA + NADH + H+ (R05582, EC 1.1.1.-). Catalysed by 2-hydroxycyclohexanecarboxyl-CoA dehydrogenase: badH (G8E00_07715).
(5) 2-Oxocyclohexane-1-carbonyl-CoA <=> Pimeloyl-CoA. 2-Oxocyclohexane-1-carbonyl-CoA + H2O <=> Pimeloyl-CoA (R05592, EC 3.1.2.-). Catalysed by 2-ketocyclohexanecarboxyl-CoA hydrolase: badI (G8E00_07720).

Ectoine biosynthesis, aspartate => ectoine (module M00033, partly present):
(1) L-Aspartate <=> 4-Phospho-L-aspartate. ATP + L-Aspartate <=> ADP + 4-Phospho-L-aspartate (R00480, EC 2.7.2.4). Catalysed by aspartate kinase: G8E00_10375.
(2) 4-Phospho-L-aspartate <=> L-Aspartate 4-semialdehyde. L-Aspartate 4-semialdehyde + Orthophosphate + NADP+ <=> 4-Phospho-L-aspartate + NADPH + H+ (R02291, EC 1.2.1.11). Catalysed by aspartate-semialdehyde dehydrogenase: asd (G8E00_02475).
(3) L-Aspartate 4-semialdehyde <=> L-2,4-Diaminobutanoate. L-Glutamate + L-Aspartate 4-semialdehyde <=> 2-Oxoglutarate + L-2,4-Diaminobutanoate (R06977, EC 2.6.1.76). Catalysed by diaminobutyrate-2-oxoglutarate transaminase: G8E00_05975.
(4) L-2,4-Diaminobutanoate <=> N(gamma)-Acetyldiaminobutyrate. Reaction R06978. No gene is listed for this step.
(5) N(gamma)-Acetyldiaminobutyrate <=> Ectoine. Reaction R06979. No gene is listed for this step.

Assimilatory sulfate reduction, sulfate => H2S (module M00176, partly present):
(1) Sulfate <=> Adenylyl sulfate. ATP + Sulfate <=> Diphosphate + Adenylyl sulfate (R00529, EC 2.7.7.4). Catalysed by sulfate adenylyltransferase subunit 1: cysN (G8E00_04580); sulfate adenylyltransferase subunit 2: cysD (G8E00_04575).
(2) Adenylyl sulfate <=> 3'-Phosphoadenylyl sulfate. Reaction R00509. No gene is listed for this step.
(3) 3'-Phosphoadenylyl sulfate <=> Sulfite. Thioredoxin + 3'-Phosphoadenylyl sulfate <=> Thioredoxin disulfide + Sulfite + Adenosine 3',5'-bisphosphate (R02021, EC 1.8.4.8). Catalysed by phosphoadenosine phosphosulfate reductase: G8E00_12045.
(4) Sulfite <=> Hydrogen sulfide. Hydrogen sulfide + 3 NADP+ + 3 H2O <=> Sulfite + 3 NADPH + 3 H+ (R00858, EC 1.8.1.2). Catalysed by sulfite reductase (NADPH) flavoprotein alpha-component: G8E00_08105, G8E00_12255; sulfite reductase (NADPH) hemoprotein beta-component: G8E00_13135.

Assimilatory nitrate reduction, nitrate => ammonia (module M00531, partly present):
(1) Nitrate <=> Nitrite. Nitrite + Acceptor + H2O <=> Nitrate + Reduced acceptor (R00798, EC 1.7.99.-). Catalysed by assimilatory nitrate reductase catalytic subunit: G8E00_06635.
(2) Nitrite <=> Ammonia. Ammonia + 3 NAD+ + 2 H2O <=> Nitrite + 3 NADH + 3 H+ (R00787, EC 1.7.1.15, 1.7.1.4). Catalysed by nitrite reductase (NADH) large subunit: nirB (G8E00_06625); nitrite reductase [NAD(P)H] large subunit: nirD (G8E00_06630). Alternatively: Ammonia + 3 NADP+ + 2 H2O <=> Nitrite + 3 NADPH + 3 H+ (R00789, EC 1.7.1.4). Catalysed by nitrite reductase [NAD(P)H] large subunit: nirD.

Dimethylsulfoniopropionate (DMSP) degradation, demethylation pathway, DMSP => methanethiol (module M00990, partly present):
(1) S,S-Dimethyl-beta-propiothetin <=> 3-(Methylthio)propanoate. Reaction R10333. No gene is listed for this step.
(2) 3-(Methylthio)propanoate <=> 3-(Methylthio)propanoyl-CoA. ATP + 3-(Methylthio)propanoate + CoA <=> AMP + Diphosphate + 3-(Methylthio)propanoyl-CoA (R10820, EC 6.2.1.44). Catalysed by 3-(methylthio)propionyl---CoA ligase: G8E00_03210, G8E00_07600.
(3) 3-(Methylthio)propanoyl-CoA <=> 3-(Methylthio)acryloyl-CoA. 3-(Methylthio)propanoyl-CoA + Acceptor <=> 3-(Methylthio)acryloyl-CoA + Reduced acceptor (R11130, EC 1.3.99.41). Catalysed by 3-(methylsulfanyl)propanoyl-CoA dehydrogenase: G8E00_01935, G8E00_13235, G8E00_13240.
(4) 3-(Methylthio)acryloyl-CoA <=> Methanethiol + Acetaldehyde. Reaction R10936. No gene is listed for this step.

Further reactions:
  Acetyl-CoA <=> Malonyl-CoA. ATP + Acetyl-CoA + HCO3- <=> ADP + Orthophosphate + Malonyl-CoA (R00742, EC 6.4.1.2). Catalysed by acetyl-CoA carboxylase, biotin carboxylase subunit: accC (G8E00_08360); acetyl-CoA carboxylase carboxyl transferase subunit alpha: G8E00_03330; acetyl-CoA carboxylase carboxyl transferase subunit beta: G8E00_03690; acetyl-CoA carboxylase biotin carboxyl carrier protein: accB (G8E00_08355).
  3-Hydroxypropionyl-CoA <=> Propenoyl-CoA. 3-Hydroxypropionyl-CoA <=> Propenoyl-CoA + H2O (R03045, EC 4.2.1.17). Catalysed by enoyl-CoA hydratase: G8E00_07690, G8E00_07805; 3-hydroxyacyl-CoA dehydrogenase / enoyl-CoA hydratase / 3-hydroxybutyryl-CoA epimerase: G8E00_03630; 3-hydroxyacyl-CoA dehydrogenase / enoyl-CoA hydratase / 3-hydroxybutyryl-CoA epimerase / enoyl-CoA isomerase: fadB (G8E00_14580).
  Crotonoyl-CoA <=> (S)-3-Hydroxybutanoyl-CoA. (S)-3-Hydroxybutanoyl-CoA <=> Crotonoyl-CoA + H2O (R03026, EC 4.2.1.17). Catalysed by enoyl-CoA hydratase: G8E00_07690, G8E00_07805; 3-hydroxyacyl-CoA dehydrogenase / enoyl-CoA hydratase / 3-hydroxybutyryl-CoA epimerase: G8E00_03630; 3-hydroxyacyl-CoA dehydrogenase / enoyl-CoA hydratase / 3-hydroxybutyryl-CoA epimerase / enoyl-CoA isomerase: fadB.
  (S)-3-Hydroxybutanoyl-CoA <=> Acetoacetyl-CoA. (S)-3-Hydroxybutanoyl-CoA + NAD+ <=> Acetoacetyl-CoA + NADH + H+ (R01975, EC 1.1.1.35). Catalysed by 3-hydroxyacyl-CoA dehydrogenase / enoyl-CoA hydratase / 3-hydroxybutyryl-CoA epimerase: G8E00_03630; 3-hydroxyacyl-CoA dehydrogenase / enoyl-CoA hydratase / 3-hydroxybutyryl-CoA epimerase / enoyl-CoA isomerase: fadB.
  Acetoacetyl-CoA <=> Acetyl-CoA. 2 Acetyl-CoA <=> CoA + Acetoacetyl-CoA (R00238, EC 2.3.1.16, 2.3.1.9). Catalysed by acetyl-CoA C-acetyltransferase: G8E00_03635, G8E00_05375, G8E00_06930, G8E00_13105; acetyl-CoA acyltransferase: fadA (G8E00_14585).
  2-Hydroxymuconate semialdehyde <=> 2-Hydroxy-2,4-pentadienoate. 2-Hydroxy-2,4-pentadienoate + Formate <=> 2-Hydroxymuconate semialdehyde + H2O (R02604, EC 3.7.1.9). Catalysed by 2-hydroxymuconate-semialdehyde hydrolase: G8E00_02265.
  2-Hydroxy-5-methyl-cis,cis-muconic semialdehyde <=> 2-Hydroxy-cis-hex-2,4-dienoate. 2-Hydroxy-5-methyl-cis,cis-muconic semialdehyde + H2O <=> Formate + 2-Hydroxy-cis-hex-2,4-dienoate (R05865, EC 3.7.1.9). Catalysed by 2-hydroxymuconate-semialdehyde hydrolase: G8E00_02265.
  4-Hydroxy-2-oxohexanoic acid <=> Pyruvate + Propanal. Propanal + Pyruvate <=> 4-Hydroxy-2-oxohexanoic acid (R05298, EC 4.1.3.43). Catalysed by 4-hydroxy-2-oxovalerate/4-hydroxy-2-oxohexanoate aldolase: dmpG.
  Propanal <=> Propanoyl-CoA. Propanal + NAD+ + CoA <=> Propanoyl-CoA + NADH + H+ (R09097, EC 1.2.1.87). Catalysed by acetaldehyde/propanal dehydrogenase: G8E00_02250.
  Oxaloacetate + Acetyl-CoA <=> Citrate. Citrate + CoA <=> Acetyl-CoA + H2O + Oxaloacetate (R00351, EC 2.3.3.1, 2.3.3.5). Catalysed by citrate synthase: gltA (G8E00_05030); 2-methylcitrate synthase: prpC.
  Isocitrate <=> Oxalosuccinate. Isocitrate + NADP+ <=> Oxalosuccinate + NADPH + H+ (R01899, EC 1.1.1.42). Catalysed by isocitrate dehydrogenase: icd, G8E00_10415.
  Oxalosuccinate <=> 2-Oxoglutarate. Oxalosuccinate <=> 2-Oxoglutarate + CO2 (R00268, EC 1.1.1.42). Catalysed by isocitrate dehydrogenase: icd, G8E00_10415.
  2-Oxoglutarate <=> L-Glutamate. L-Glutamate + NADP+ + H2O <=> 2-Oxoglutarate + Ammonia + NADPH + H+ (R00248, EC 1.4.1.13, 1.4.1.4). Catalysed by glutamate dehydrogenase (NADP+): gdhA (G8E00_05125); glutamate synthase (NADPH) large chain: gltB (G8E00_01605); glutamate synthase (NADPH) small chain: G8E00_01610.
  Glutarate <=> Glutaryl-CoA. Glutarate + Succinyl-CoA <=> Glutaryl-CoA + Succinate (R13035, EC 2.8.3.-). Catalysed by glutaryl-CoA transferase: G8E00_08970.
  Glutaryl-CoA <=> Crotonoyl-CoA. Glutaryl-CoA + Electron-transferring flavoprotein <=> Crotonoyl-CoA + Reduced electron-transferring flavoprotein + CO2 (R02488, EC 1.3.8.6). Catalysed by glutaryl-CoA dehydrogenase: G8E00_08980.
  L-Lysine <=> D-Lysine (R00460, EC 5.1.1.10). Catalysed by amino-acid racemase: G8E00_11380.
  5-Carboxy-2-pentenoyl-CoA <=> (3S)-3-Hydroxyadipyl-CoA. 5-Carboxy-2-pentenoyl-CoA + H2O <=> (3S)-3-Hydroxyadipyl-CoA (R06942, EC 4.2.1.17). Catalysed by enoyl-CoA hydratase: G8E00_07690, G8E00_07805; 3-hydroxyacyl-CoA dehydrogenase / enoyl-CoA hydratase / 3-hydroxybutyryl-CoA epimerase: G8E00_03630; 3-hydroxyacyl-CoA dehydrogenase / enoyl-CoA hydratase / 3-hydroxybutyryl-CoA epimerase / enoyl-CoA isomerase: fadB.
  (3S)-3-Hydroxyadipyl-CoA <=> 3-Oxoadipyl-CoA. (3S)-3-Hydroxyadipyl-CoA + NAD+ <=> 3-Oxoadipyl-CoA + NADH + H+ (R06941, EC 1.1.1.157, 1.1.1.35). Catalysed by 3-hydroxybutyryl-CoA dehydrogenase: G8E00_07695; 3-hydroxyacyl-CoA dehydrogenase / enoyl-CoA hydratase / 3-hydroxybutyryl-CoA epimerase: G8E00_03630; 3-hydroxyacyl-CoA dehydrogenase / enoyl-CoA hydratase / 3-hydroxybutyryl-CoA epimerase / enoyl-CoA isomerase: fadB.
  3-Oxoadipyl-CoA <=> Succinyl-CoA. Succinyl-CoA + Acetyl-CoA <=> CoA + 3-Oxoadipyl-CoA (R00829, EC 2.3.1.16, 2.3.1.174). Catalysed by acetyl-CoA acyltransferase: fadA; 3-oxoadipyl-CoA thiolase: pcaF (G8E00_11095).
  Acetate <=> Acetyl-CoA. ATP + Acetate + CoA <=> AMP + Diphosphate + Acetyl-CoA (R00235, EC 6.2.1.1). Catalysed by acetyl-CoA synthetase: acs (G8E00_01045), G8E00_07795.
  10-Formyltetrahydrofolate <=> 5,10-Methenyltetrahydrofolate. 5,10-Methenyltetrahydrofolate + H2O <=> 10-Formyltetrahydrofolate + H+ (R01655, EC 3.5.4.9). Catalysed by methylenetetrahydrofolate dehydrogenase (NADP+) / methenyltetrahydrofolate cyclohydrolase: folD (G8E00_11700).
  5,10-Methenyltetrahydrofolate <=> 5,10-Methylenetetrahydrofolate. 5,10-Methylenetetrahydrofolate + NADP+ <=> 5,10-Methenyltetrahydrofolate + NADPH (R01220, EC 1.5.1.5). Catalysed by methylenetetrahydrofolate dehydrogenase (NADP+) / methenyltetrahydrofolate cyclohydrolase: folD.
  5,10-Methylenetetrahydrofolate <=> 5-Methyltetrahydrofolate. 5-Methyltetrahydrofolate + NAD+ <=> 5,10-Methylenetetrahydrofolate + NADH + H+ (R07168, EC 1.5.1.54). Catalysed by methylenetetrahydrofolate reductase (NADH): metF (G8E00_05295).
  (2R)-3-Sulfolactate <=> 3-Sulfopyruvate. (2R)-3-Sulfolactate + NAD+ <=> 3-Sulfopyruvate + NADH + H+ (R07136, EC 1.1.1.37). Catalysed by malate dehydrogenase: G8E00_13800.
  5-Carboxymethyl-2-hydroxymuconate <=> 5-Carboxy-2-oxohept-3-enedioate (R04379, EC 5.3.3.10). Catalysed by 5-carboxymethyl-2-hydroxymuconate isomerase: G8E00_09065.
  3-Oxopropanoate <=> Acetyl-CoA. 3-Oxopropanoate + CoA + NAD+ <=> Acetyl-CoA + CO2 + NADH + H+ (R00705, EC 1.2.1.18, 1.2.1.27). Catalysed by malonate-semialdehyde dehydrogenase (acetylating) / methylmalonate-semialdehyde dehydrogenase: G8E00_07785.
  3-Oxopropanoate <=> Acetyl-CoA. 3-Oxopropanoate + CoA + NADP+ <=> Acetyl-CoA + CO2 + NADPH + H+ (R00706, EC 1.2.1.18). Catalysed by malonate-semialdehyde dehydrogenase (acetylating) / methylmalonate-semialdehyde dehydrogenase: G8E00_07785.
  (S)-Malate <=> Pyruvate + CO2. (S)-Malate + NADP+ <=> Pyruvate + CO2 + NADPH + H+ (R00216, EC 1.1.1.40). Catalysed by malate dehydrogenase (oxaloacetate-decarboxylating)(NADP+): G8E00_05280.
  Acetaldehyde <=> Acetate. Acetaldehyde + NADP+ + H2O <=> Acetate + NADPH + H+ (R00711, EC 1.2.1.-). Catalysed by aldehyde dehydrogenase: G8E00_09095.
  Glycolate <=> Glyoxylate. Glycolate + NADP+ <=> Glyoxylate + NADPH + H+ (R00465, EC 1.1.1.79). Catalysed by glyoxylate/hydroxypyruvate/2-ketogluconate reductase: G8E00_10140.
  Glycolate <=> Glyoxylate. Glycolate + NAD+ <=> Glyoxylate + NADH + H+ (R00717, EC 1.1.1.29). Catalysed by glycerate dehydrogenase: G8E00_14105.
  Succinate <=> Succinyl-CoA. Succinyl-CoA + Acetate <=> Acetyl-CoA + Succinate (R10343, EC 2.8.3.18). Catalysed by succinyl-CoA:acetate CoA-transferase: G8E00_01395.
  (S)-Malate <=> Glyoxylate. (S)-Malate + CoA <=> Acetyl-CoA + H2O + Glyoxylate (R00472, EC 2.3.3.9). Catalysed by malate synthase: G8E00_06845.
  Pyruvate <=> Acetyl-CoA. Pyruvate + CoA + NAD+ <=> Acetyl-CoA + CO2 + NADH + H+ (R00209, EC 1.2.1.104). Catalysed by pyruvate dehydrogenase E1 component: aceE (G8E00_00915); dihydrolipoyl dehydrogenase: lpdA (G8E00_05065), lpdA (G8E00_05195), G8E00_13730; pyruvate dehydrogenase E2 component (dihydrolipoyllysine-residue acetyltransferase): G8E00_00920, G8E00_05190.
  Pyruvate + Succinate semialdehyde <=> 2,4-Dihydroxyhept-2-enedioate. Succinate semialdehyde + Pyruvate <=> 2,4-Dihydroxyhept-2-enedioate (R01647, EC 4.1.2.52). Catalysed by 4-hydroxy-2-oxoheptanedioate aldolase: hpaI (G8E00_08885).
  (S)-3-Hydroxybutanoyl-CoA <=> Acetoacetyl-CoA. (S)-3-Hydroxybutanoyl-CoA + NADP+ <=> Acetoacetyl-CoA + NADPH + H+ (R01976, EC 1.1.1.157). Catalysed by 3-hydroxybutyryl-CoA dehydrogenase: G8E00_07695.
  Oxaloacetate <=> Phosphoenolpyruvate. GTP + Oxaloacetate <=> GDP + Phosphoenolpyruvate + CO2 (R00431, EC 4.1.1.32). Catalysed by phosphoenolpyruvate carboxykinase (GTP): G8E00_11680.
  Oxaloacetate <=> Phosphoenolpyruvate. ITP + Oxaloacetate <=> IDP + Phosphoenolpyruvate + CO2 (R00726, EC 4.1.1.32). Catalysed by phosphoenolpyruvate carboxykinase (GTP): G8E00_11680.
  Adipyl-CoA <=> 5-Carboxy-2-pentenoyl-CoA. Adipyl-CoA + FAD <=> 5-Carboxy-2-pentenoyl-CoA + FADH2 (R06943, EC 1.3.99.-). Catalysed by acyl-CoA dehydrogenase: G8E00_07705.
  L-Glutamate <=> L-Glutamine. 2 L-Glutamate + NADP+ <=> L-Glutamine + 2-Oxoglutarate + NADPH + H+ (R00114, EC 1.4.1.13). Catalysed by glutamate synthase (NADPH) large chain: gltB; glutamate synthase (NADPH) small chain: G8E00_01610.
  2-Oxoglutarate <=> Succinyl-CoA. 2-Oxoglutarate + CoA + NAD+ <=> Succinyl-CoA + CO2 + NADH + H+ (R08549, EC 1.2.1.105). Catalysed by 2-oxoglutarate dehydrogenase E1 component: G8E00_05055; dihydrolipoyl dehydrogenase: lpdA, G8E00_13730; 2-oxoglutarate dehydrogenase E2 component (dihydrolipoamide succinyltransferase): odhB (G8E00_05060).
  L-Glutamate <=> L-Glutamyl-tRNA(Glu). tRNA(Glu) + L-Glutamate + ATP <=> L-Glutamyl-tRNA(Glu) + Diphosphate + AMP (R05578, EC 6.1.1.17). Catalysed by glutamyl-tRNA synthetase: G8E00_01490.
  L-Glutamyl-tRNA(Glu) <=> (S)-4-Amino-5-oxopentanoate. L-Glutamyl-tRNA(Glu) + NADPH + H+ <=> (S)-4-Amino-5-oxopentanoate + tRNA(Glu) + NADP+ (R04109, EC 1.2.1.70). Catalysed by glutamyl-tRNA reductase: G8E00_04900.
